Organism: Mus musculus
Category: Metabolic
Propagated by homology from PW039700

Summary:
A triglyceride (TG, triacylglycerol, TAG, or triacylglyceride) is an ester derived from glycerol and three fatty acids. Triglycerides are the main constituents of body fat in humans and other animals, as well as vegetable fat. They are also present in the blood to enable the bidirectional transference of adipose fat and blood glucose from the liver, and are a major component of human skin oils (Wikipedia). De novo biosynthesis of triglycerides is also known as the phosphatidic acid pathway, and it is mainly associated with the liver and adipose tissue. All membrane-localized enzymes are coloured dark green in the image. First, dihydroxyacetone phosphate (or glycerone phosphate) from glycolysis is used by the cytosolic enzyme glycerol-3-phosphate dehydrogenase [NAD(+)] to synthesize sn-glycerol 3-phosphate. Second, the mitochondrial outer membrane enzyme glycerol-3-phosphate acyltransferase esterifies an acyl-group to the sn-1 position of sn-glycerol 3-phosphate to form 1-acyl-sn-glycerol 3-phosphate (lysophosphatidic acid or LPA). The next three steps are localized to the endoplasmic reticulum membrane. The enzyme 1-acyl-sn-glycerol-3-phosphate acyltransferase converts LPA into phosphatidic acid (1,2-diacyl-sn-glycerol 3-phosphate) by esterifying an acyl-group to the sn-2 position of the glycerol backbone. Next, magnesium-dependent phosphatidate phosphatase catalyzes the conversion of phosphatidic acid into diacylglycerol. Last, the enzyme diacylglycerol O-acyltransferase synthesizes triacylglycerol from diacylglycerol and a fatty acyl-CoA.

Reactions:
1. NADH + Dihydroxyacetone phosphate + Hydrogen Ion => NAD + Glycerol 3-phosphate; catalyst: Glycerol-3-phosphate dehydrogenase [NAD(+)], cytoplasmic (Gpd1)
2. Anteisopentacosanoyl-CoA + Glycerol 3-phosphate => Coenzyme A + LPA(a-25:0/0:0); catalyst: Glycerol-3-phosphate acyltransferase 1, mitochondrial (Gpam)
3. Transport: LPA(a-25:0/0:0) [Mitochondrial Outer Membrane] => LPA(a-25:0/0:0) [Endoplasmic Reticulum Membrane]
4. LPA(a-25:0/0:0) + Tridecanoyl-CoA => Coenzyme A + PA(a-25:0/13:0); catalyst: 1-acyl-sn-glycerol-3-phosphate acyltransferase beta (Agpat2)
5. PA(a-25:0/13:0) + Water => DG(a-25:0/13:0/0:0) + Phosphate; catalyst: Phosphatidate phosphatase LPIN1 (Lpin1)
6. Tetradecanoyl-CoA + DG(a-25:0/13:0/0:0) => Coenzyme A + TG(a-25:0/13:0/14:0); catalyst: Diacylglycerol O-acyltransferase 1 (Dgat1)

Linked pathways:
Glycolysis via Dihydroxyacetone phosphate

Proteins:
Diacylglycerol O-acyltransferase 1 (Dgat1, Q9Z2A7); Glycerol-3-phosphate acyltransferase 1, mitochondrial (Gpam, Q61586); Phosphatidate phosphatase LPIN1 (Lpin1, Q91ZP3); 1-acyl-sn-glycerol-3-phosphate acyltransferase beta (Agpat2, Q8K3K7); Glycerol-3-phosphate dehydrogenase [NAD(+)], cytoplasmic (Gpd1, P13707)

Metabolites:
Anteisopentacosanoyl-CoA; Coenzyme A; DG(a-25:0/13:0/0:0); Dihydroxyacetone phosphate; Glycerol 3-phosphate; Hydrogen Ion; LPA(a-25:0/0:0); NAD; NADH; PA(a-25:0/13:0); Phosphate; TG(a-25:0/13:0/14:0); Tetradecanoyl-CoA; Tridecanoyl-CoA; Water

References:
PMID 8944226

Pathway: De Novo Triacylglycerol Biosynthesis TG(a-25:0/13:0/14:0) (SMP0103378, PW104418)